40518.13 (emmamglass/ProbioticsAndWomensHealth): Pentose phosphate pathway
Organism: Ruminococcus bromii
9 reactions and 10 genes.
The model file names no subsystems; reactions are grouped by the subsystem or pathway that their identifiers have in BiGG, VMH, KEGG or MetaCyc, so a group may be only a fragment of its pathway.
Identifiers like tid:Thein_0176 are KEGG genes, often of other species, which seem to stand in for this genome's matching genes.

1. 2-Deoxy-D-Ribose-5-Phosphate Acetaldehyde-Lyase (D-Glyceraldehyde-3-Phosphate-Forming), EC 4.1.2.4
   deoxyribose-5-phosphate ⇌ Acetaldehyde + Glyceraldehyde3-phosphate  (cytosol)
   Genes: tid:Thein_0176

2. Transketolase, EC 2.2.1.1
   D-Xylulose5-phosphate + alpha-D-Ribose 5-phosphate ⇌ Sedoheptulose7-phosphate + Glyceraldehyde3-phosphate  (cytosol)
   Genes: ruj:E5Z56_05875 or ruj:E5Z56_05870

3. D-Fructose 6-phosphate:D-glyceraldehyde-3-phosphate glycolaldehyde transferase, EC 2.2.1.1
   D-Xylulose5-phosphate + D-Erythrose4-phosphate ⇌ Glyceraldehyde3-phosphate + 6-O-phosphonato-beta-D-fructofuranose  (cytosol)
   Genes: ruj:E5Z56_05875 or ruj:E5Z56_05870

4. Ribokinase, EC 2.7.1.15
   D-Ribose + ATP ⇌ ADP + H+ + ribose-5-phosphate  (cytosol)
   Genes: pao:Pat9b_0005

5. 5-phosphoribose isomerase, EC 5.3.1.6
   ribose-5-phosphate ⇌ D-Ribulose5-phosphate  (cytosol)
   Genes: ruj:E5Z56_09590 or pcay:FRD00_24375

6. Erythrose-4-Phosphate Epimerase, EC 5.1.3.1
   D-Ribulose5-phosphate ⇌ D-Xylulose5-phosphate  (cytosol)
   Genes: ruj:E5Z56_05820

7. 5-phosphoribose pyrophosphorylase, EC 2.7.6.1
   ATP + ribose-5-phosphate ⇌ AMP + H+ + PRPP  (cytosol)
   Genes: ruj:E5Z56_00605

8. Deoxyribokinase, EC 2.7.1.15
   ADP + H+ + deoxyribose-5-phosphate ⇌ Thyminose + ATP  (cytosol)
   Genes: pao:Pat9b_0005

9. Phosphoglucomutase, EC 5.4.2.2, 5.4.2.7
   Ribose 1-phosphate ⇌ alpha-D-Ribose 5-phosphate  (cytosol)
   Genes: stur:STURON_00823 or ruj:E5Z56_00050

Genes: ruj:E5Z56_09590, pcay:FRD00_24375, ruj:E5Z56_05875, ruj:E5Z56_05870, ruj:E5Z56_00605, tid:Thein_0176, pao:Pat9b_0005, ruj:E5Z56_05820, stur:STURON_00823, ruj:E5Z56_00050